Cardiolipin Biosynthesis CL(22:5(4Z,7Z,10Z,13Z,16Z)/22:6(4Z,7Z,10Z,13Z,16Z,19Z)/18:0/20:3(11Z,14Z,17Z)) (SMP0287574)

Organism: Homo sapiens
Category: Metabolite Pathway / Metabolic

Description
Cardiolipin (CL) is an important component of the inner mitochondrial membrane where it constitutes about 20% of the total lipid composition. It is essential for the optimal function of numerous enzymes that are involved in mitochondrial energy metabolism (Wikipedia). Cardiolipin biosynthesis occurs mainly in the mitochondria, but there also exists an alternative synthesis route for CDP-diacylglycerol that takes place in the endoplasmic reticulum. This second route may supplement this pathway. All membrane-localized enzymes are coloured dark green in the image. First, dihydroxyacetone phosphate (or glycerone phosphate) from glycolysis is used by the cytosolic enzyme glycerol-3-phosphate dehydrogenase [NAD(+)] to synthesize sn-glycerol 3-phosphate. Second, the mitochondrial outer membrane enzyme glycerol-3-phosphate acyltransferase esterifies an acyl-group to the sn-1 position of sn-glycerol 3-phosphate to form 1-acyl-sn-glycerol 3-phosphate (lysophosphatidic acid or LPA). Third, the enzyme 1-acyl-sn-glycerol-3-phosphate acyltransferase converts LPA into phosphatidic acid (PA or 1,2-diacyl-sn-glycerol 3-phosphate) by esterifying an acyl-group to the sn-2 position of the glycerol backbone. PA is then transferred to the inner mitochondrial membrane to continue cardiolipin synthesis. Fourth, magnesium-dependent phosphatidate cytidylyltransferase catalyzes the conversion of PA into CDP-diacylglycerol. Fifth, CDP-diacylglycerol--glycerol-3-phosphate 3-phosphatidyltransferase synthesizes phosphatidylglycerophosphate (PGP). Sixth, phosphatidylglycerophosphatase and protein-tyrosine phosphatase dephosphorylates PGP to form phosphatidylglycerol (PG). Last, cardiolipin synthase catalyzes the synthesis of cardiolipin by transferring a phosphatidyl group from a second CDP-diacylglycerol to PG. It requires a divalent metal cation cofactor.

Proteins
Glycerol-3-phosphate dehydrogenase [NAD(+)], cytoplasmic (GPD1, P21695); 1-Acyl-sn-glycerol-3-phosphate acyltransferase epsilon (AGPAT5, Q9NUQ2); Phosphatidate cytidylyltransferase 2 (CDS2, O95674); CDP-diacylglycerol--glycerol-3-phosphate 3-phosphatidyltransferase, mitochondrial (PGS1, Q32NB8); Phosphatidylglycerophosphatase and protein-tyrosine phosphatase 1 (PTPMT1, Q8WUK0); Cardiolipin synthase (CRLS1, Q9UJA2); Glycerol-3-phosphate acyltransferase

Genes in the diagram
GPAM

Metabolites
CDP-DG(22:5(4Z,7Z,10Z,13Z,16Z)/22:6(4Z,7Z,10Z,13Z,16Z,19Z)); Coenzyme A; Cytidine monophosphate; Cytidine triphosphate; Dihydroxyacetone phosphate; Docosahexaenoyl-CoA; Glycerol 3-phosphate; Hydrogen Ion; LysoPA(22:5(4Z,7Z,10Z,13Z,16Z)/0:0); NAD; NADH; Osbondoyl-CoA; PA(22:5(4Z,7Z,10Z,13Z,16Z)/22:6(4Z,7Z,10Z,13Z,16Z,19Z)); PG(16:0/16:0); PGP(22:5(4Z,7Z,10Z,13Z,16Z)/22:6(4Z,7Z,10Z,13Z,16Z,19Z)); Phosphate; Pyrophosphate; Water

Reactions among these elements
1. Dihydroxyacetone phosphate + NADH => Glycerol 3-phosphate + NAD; catalysed by Glycerol-3-phosphate dehydrogenase [NAD(+)], cytoplasmic (GPD1)
2. Osbondoyl-CoA + Glycerol 3-phosphate => Coenzyme A + LysoPA(22:5(4Z,7Z,10Z,13Z,16Z)/0:0); catalysed by Glycerol-3-phosphate acyltransferase (GPAM)
3. LysoPA(22:5(4Z,7Z,10Z,13Z,16Z)/0:0) + Docosahexaenoyl-CoA => PA(22:5(4Z,7Z,10Z,13Z,16Z)/22:6(4Z,7Z,10Z,13Z,16Z,19Z)) + Coenzyme A; catalysed by 1-Acyl-sn-glycerol-3-phosphate acyltransferase epsilon (AGPAT5)
4. Cytidine triphosphate + PA(22:5(4Z,7Z,10Z,13Z,16Z)/22:6(4Z,7Z,10Z,13Z,16Z,19Z)) => Pyrophosphate + CDP-DG(22:5(4Z,7Z,10Z,13Z,16Z)/22:6(4Z,7Z,10Z,13Z,16Z,19Z)); catalysed by Phosphatidate cytidylyltransferase 2 (CDS2)
5. CDP-DG(22:5(4Z,7Z,10Z,13Z,16Z)/22:6(4Z,7Z,10Z,13Z,16Z,19Z)) + Glycerol 3-phosphate => PGP(22:5(4Z,7Z,10Z,13Z,16Z)/22:6(4Z,7Z,10Z,13Z,16Z,19Z)) + Cytidine monophosphate; catalysed by CDP-diacylglycerol--glycerol-3-phosphate 3-phosphatidyltransferase, mitochondrial (PGS1)

References
PMID 16678169, PMID 21173190, PMID 22409430, PMID 16460752, PMID 24549054, PMID 7772607, PMID 14702039, PMID 17974005